Pathway: Biosynthesis of amino acids - Egretta garzetta (little egret)
KEGG pathway egz01230
Organism: Egretta garzetta (little egret) (Eukaryotes > Animals > Birds > other Neoaves)
Genes are placed on KEGG's reference pathway by orthology. The organism may not use every step.
Only part of this genome's gene assignments is listed here.
Class: Pathway map

This map presents a modular architecture of the biosynthesis pathways of twenty amino acids, which may be viewed as consisting of the core part and its extensions. The core part is the KEGG module for conversion of three-carbon compounds from glyceraldehyde-3P to pyruvate, together with the pathways around serine and glycine. This KEGG module is the most conserved one in the KEGG MODULE database and is found in almost all the completely sequenced genomes. The extensions are the pathways containing the reaction modules RM001, RM033, RM032, and RM002 for biosynthesis of branched-chain amino acids (left) and basic amino acids (bottom), and the pathways for biosynthesis of histidine and aromatic amino acids (top right). It is interesting to note that the so-called essential amino acids that cannot be synthesized in human and other organisms generally appear in these extensions. Furthermore, the bottom extension of basic amino acids appears to be most divergent containing multiple pathways for lysine biosynthesis and multiple gene sets for arginine biosynthesis.

Glycolysis, core module involving three-carbon compounds (module M00002, complete in this genome)
1. Glycerone phosphate <=> D-Glyceraldehyde 3-phosphate. D-Glyceraldehyde 3-phosphate <=> Glycerone phosphate (R01015, EC 5.3.1.1). Catalysed by triosephosphate isomerase (TIM): TPI1 (104126537).
2. D-Glyceraldehyde 3-phosphate <=> 3-Phospho-D-glyceroyl phosphate. D-Glyceraldehyde 3-phosphate + Orthophosphate + NAD+ <=> 3-Phospho-D-glyceroyl phosphate + NADH + H+ (R01061, EC 1.2.1.12). Catalysed by glyceraldehyde 3-phosphate dehydrogenase (phosphorylating): GAPDH (104126590).
3. 3-Phospho-D-glyceroyl phosphate <=> 3-Phospho-D-glycerate. ATP + 3-Phospho-D-glycerate <=> ADP + 3-Phospho-D-glyceroyl phosphate (R01512, EC 2.7.2.3). Catalysed by phosphoglycerate kinase: PGK1 (104135704).
4. 3-Phospho-D-glycerate <=> 2-Phospho-D-glycerate. 2-Phospho-D-glycerate <=> 3-Phospho-D-glycerate (R01518, EC 5.4.2.11). Catalysed by 2,3-bisphosphoglycerate-dependent phosphoglycerate mutase: PGAM1 (104132260).
5. 2-Phospho-D-glycerate <=> Phosphoenolpyruvate. 2-Phospho-D-glycerate <=> Phosphoenolpyruvate + H2O (R00658, EC 4.2.1.11). Catalysed by enolase 1/2/3: ENO2 (104126538), ENO1 (104133362); enolase 4: ENO4 (104128606).
6. Phosphoenolpyruvate => Pyruvate. ATP + Pyruvate <=> ADP + Phosphoenolpyruvate (R00200, EC 2.7.1.40). Catalysed by pyruvate kinase: PKM (104130824).

Urea cycle (module M00029, complete in this genome)
1. Ammonia => Carbamoyl phosphate. 2 ATP + Ammonia + CO2 + H2O <=> 2 ADP + Orthophosphate + Carbamoyl phosphate (R00149, EC 6.3.4.16). Catalysed by carbamoyl-phosphate synthase (ammonia): CPS1 (104124302).
2. Carbamoyl phosphate + L-Ornithine => L-Citrulline. Carbamoyl phosphate + L-Ornithine <=> Orthophosphate + L-Citrulline (R01398, EC 2.1.3.3). Catalysed by ornithine carbamoyltransferase: OTC (104133008).
3. L-Citrulline + L-Aspartate => N-(L-Arginino)succinate. ATP + L-Citrulline + L-Aspartate <=> AMP + Diphosphate + N-(L-Arginino)succinate (R01954, EC 6.3.4.5). Catalysed by argininosuccinate synthase: ASS1 (104129832).
4. N-(L-Arginino)succinate => L-Arginine + Fumarate. N-(L-Arginino)succinate <=> Fumarate + L-Arginine (R01086, EC 4.3.2.1). Catalysed by argininosuccinate lyase: 104131821, 104131921.
5. L-Arginine => L-Ornithine + Urea. L-Arginine + H2O <=> L-Ornithine + Urea (R00551, EC 3.5.3.1). Catalysed by arginase: ARG2 (104122068).

Pentose phosphate pathway, non-oxidative phase, fructose-6P => ribose-5P (module M00007, complete in this genome)
1. D-Fructose 6-phosphate + D-Glyceraldehyde 3-phosphate <=> D-Erythrose 4-phosphate + D-Xylulose 5-phosphate (R01067, EC 2.2.1.1). Catalysed by transketolase: TKT (104126732).
2. D-Erythrose 4-phosphate + D-Fructose 6-phosphate <=> Sedoheptulose 7-phosphate + D-Glyceraldehyde 3-phosphate. Sedoheptulose 7-phosphate + D-Glyceraldehyde 3-phosphate <=> D-Erythrose 4-phosphate + D-Fructose 6-phosphate (R08575, EC 2.2.1.2). Catalysed by transaldolase: TALDO1 (104131364).
3. Sedoheptulose 7-phosphate + D-Glyceraldehyde 3-phosphate <=> D-Ribose 5-phosphate + D-Xylulose 5-phosphate (R01641, EC 2.2.1.1). Catalysed by transketolase: TKT.
4. D-Xylulose 5-phosphate <=> D-Ribulose 5-phosphate. D-Ribulose 5-phosphate <=> D-Xylulose 5-phosphate (R01529, EC 5.1.3.1). Catalysed by ribulose-phosphate 3-epimerase: RPE (104124346).
5. D-Ribulose 5-phosphate <=> D-Ribose 5-phosphate. D-Ribose 5-phosphate <=> D-Ribulose 5-phosphate (R01056, EC 5.3.1.6). Catalysed by ribose 5-phosphate isomerase A: RPIA (104126988).

Citrate cycle, first carbon oxidation, oxaloacetate => 2-oxoglutarate (module M00010, complete in this genome)
1. Oxaloacetate + Acetyl-CoA => Citrate. Citrate + CoA <=> Acetyl-CoA + H2O + Oxaloacetate (R00351, EC 2.3.3.1). Catalysed by citrate synthase: CS (104125062).
2. Citrate => Isocitrate. Citrate <=> cis-Aconitate + H2O (R01325, EC 4.2.1.3). Catalysed by aconitate hydratase: ACO2 (104134250), ACO1 (104135076). Then: Isocitrate <=> cis-Aconitate + H2O (R01900, EC 4.2.1.3). Catalysed by aconitate hydratase: ACO2, ACO1. Alternatively: Citrate <=> Isocitrate (R01324, EC 4.2.1.3). Catalysed by aconitate hydratase: ACO2, ACO1.
3. Isocitrate => 2-Oxoglutarate. Isocitrate + NADP+ <=> Oxalosuccinate + NADPH + H+ (R01899, EC 1.1.1.42). Catalysed by isocitrate dehydrogenase: IDH1 (104125087). Then: Oxalosuccinate <=> 2-Oxoglutarate + CO2 (R00268, EC 1.1.1.42). Catalysed by isocitrate dehydrogenase: IDH1. Alternatively: Isocitrate + NADP+ <=> 2-Oxoglutarate + CO2 + NADPH + H+ (R00267, EC 1.1.1.42). Catalysed by isocitrate dehydrogenase: IDH1. Alternatively: Isocitrate + NAD+ <=> 2-Oxoglutarate + CO2 + NADH + H+ (R00709, EC 1.1.1.41). Catalysed by isocitrate dehydrogenase (NAD+): IDH3A (104130745), 104134110.

Serine biosynthesis, glycerate-3P => serine (module M00020, complete in this genome)
1. 3-Phospho-D-glycerate <=> 3-Phosphonooxypyruvate. 3-Phospho-D-glycerate + NAD+ <=> 3-Phosphonooxypyruvate + NADH + H+ (R01513, EC 1.1.1.95). Catalysed by D-3-phosphoglycerate dehydrogenase / 2-oxoglutarate reductase: PHGDH (104132119).
2. 3-Phosphonooxypyruvate <=> O-Phospho-L-serine. O-Phospho-L-serine + 2-Oxoglutarate <=> 3-Phosphonooxypyruvate + L-Glutamate (R04173, EC 2.6.1.52). Catalysed by phosphoserine aminotransferase: PSAT1 (104124718).
3. O-Phospho-L-serine => L-Serine. O-Phospho-L-serine + H2O <=> L-Serine + Orthophosphate (R00582, EC 3.1.3.3). Catalysed by phosphoserine phosphatase: PSPH (104131916).

Proline biosynthesis, glutamate => proline (module M00015, complete in this genome)
1. L-Glutamate => L-Glutamyl 5-phosphate. ATP + L-Glutamate <=> ADP + L-Glutamyl 5-phosphate (R00239, EC 2.7.2.11). Catalysed by delta-1-pyrroline-5-carboxylate synthetase: ALDH18A1 (104128271).
2. L-Glutamyl 5-phosphate => L-Glutamate 5-semialdehyde. L-Glutamate 5-semialdehyde + Orthophosphate + NADP+ <=> L-Glutamyl 5-phosphate + NADPH + H+ (R03313, EC 1.2.1.41). Catalysed by delta-1-pyrroline-5-carboxylate synthetase: ALDH18A1.
3. L-Glutamate 5-semialdehyde => (S)-1-Pyrroline-5-carboxylate. L-Glutamate 5-semialdehyde <=> (S)-1-Pyrroline-5-carboxylate + H2O (R03314). Non-enzymatic.
4. (S)-1-Pyrroline-5-carboxylate => L-Proline. L-Proline + NADP+ <=> (S)-1-Pyrroline-5-carboxylate + NADPH + H+ (R01251, EC 1.5.1.2). Catalysed by pyrroline-5-carboxylate reductase: 104121921, PYCR1 (104131054).

Cysteine biosynthesis, homocysteine + serine => cysteine (module M00338, complete in this genome)
1. L-Serine + L-Homocysteine => L-Cystathionine. L-Serine + L-Homocysteine <=> L-Cystathionine + H2O (R01290, EC 4.2.1.22). Catalysed by cystathionine beta-synthase: 104128196, 104128264.
2. L-Cystathionine => L-Cysteine. L-Cystathionine + H2O <=> L-Cysteine + Ammonia + 2-Oxobutanoate (R01001, EC 4.4.1.1). Catalysed by cystathionine gamma-lyase: CTH (104123861).

Further reactions
3-Methyl-2-oxobutanoic acid <=> L-Valine. L-Valine + 2-Oxoglutarate <=> 3-Methyl-2-oxobutanoic acid + L-Glutamate (R01214, EC 2.6.1.42). Catalysed by branched-chain amino acid aminotransferase: BCAT1 (104135088).
(S)-3-Methyl-2-oxopentanoic acid <=> L-Isoleucine. L-Isoleucine + 2-Oxoglutarate <=> (S)-3-Methyl-2-oxopentanoic acid + L-Glutamate (R02199, EC 2.6.1.42). Catalysed by branched-chain amino acid aminotransferase: BCAT1.
L-Homocysteine => L-Methionine. 5-Methyltetrahydrofolate + L-Homocysteine <=> Tetrahydrofolate + L-Methionine (R00946, EC 2.1.1.13). Catalysed by 5-methyltetrahydrofolate--homocysteine methyltransferase: MTR (104131010).
L-Threonine => 2-Oxobutanoate. L-Threonine <=> 2-Oxobutanoate + Ammonia (R00996, EC 4.3.1.19). Catalysed by threonine dehydratase: 104129001; L-serine/L-threonine ammonia-lyase: SDSL (104129913).
L-Methionine => S-Adenosyl-L-methionine. Orthophosphate + Diphosphate + S-Adenosyl-L-methionine <=> ATP + L-Methionine + H2O (R00177, EC 2.5.1.6). Catalysed by S-adenosylmethionine synthetase: MAT2A (104124485), MAT1A (104129086), MAT2B (104133610).
N-Acetylornithine => L-Ornithine. N-Acetylornithine + H2O <=> Acetate + L-Ornithine (R00669, EC 3.5.1.14). Catalysed by aminoacylase: ACY1 (104126741).
D-Fructose 6-phosphate <=> D-Fructose 1,6-bisphosphate. ATP + D-Fructose 6-phosphate <=> ADP + D-Fructose 1,6-bisphosphate (R00756, EC 2.7.1.11). Catalysed by 6-phosphofructokinase 1: PFKP (104128531), PFKL (104131274).
D-Fructose 1,6-bisphosphate <=> D-Glyceraldehyde 3-phosphate. D-Fructose 1,6-bisphosphate <=> Glycerone phosphate + D-Glyceraldehyde 3-phosphate (R01068, EC 4.1.2.13). Catalysed by fructose-bisphosphate aldolase, class I: 104127484, ALDOC (104131940), ALDOB (104133683).
Phenylpyruvate => L-Phenylalanine. L-Phenylalanine + 2-Oxoglutarate <=> Phenylpyruvate + L-Glutamate (R00694, EC 2.6.1.1). Catalysed by aspartate aminotransferase, cytoplasmic: GOT1 (104129079); aspartate aminotransferase, mitochondrial: GOT2 (104130242).
3-(4-Hydroxyphenyl)pyruvate => L-Tyrosine. L-Tyrosine + 2-Oxoglutarate <=> 3-(4-Hydroxyphenyl)pyruvate + L-Glutamate (R00734, EC 2.6.1.1). Catalysed by aspartate aminotransferase, cytoplasmic: GOT1; aspartate aminotransferase, mitochondrial: GOT2.
D-Ribose 5-phosphate => 5-Phospho-alpha-D-ribose 1-diphosphate. ATP + D-Ribose 5-phosphate <=> AMP + 5-Phospho-alpha-D-ribose 1-diphosphate (R01049, EC 2.7.6.1). Catalysed by ribose-phosphate pyrophosphokinase: PRPS2 (104132981), PRPS1 (104135426).
L-Aspartate <=> Oxaloacetate. L-Aspartate + 2-Oxoglutarate <=> Oxaloacetate + L-Glutamate (R00355, EC 2.6.1.1). Catalysed by aspartate aminotransferase, cytoplasmic: GOT1; aspartate aminotransferase, mitochondrial: GOT2.
L-Aspartate => L-Asparagine. ATP + L-Aspartate + L-Glutamine + H2O <=> AMP + Diphosphate + L-Asparagine + L-Glutamate (R00578, EC 6.3.5.4). Catalysed by asparagine synthase (glutamine-hydrolysing): ASNS (104129120).
L-Glutamate => L-Glutamine. ATP + L-Glutamate + Ammonia <=> ADP + Orthophosphate + L-Glutamine (R00253, EC 6.3.1.2). Catalysed by glutamine synthetase: 104124044, GLUL (104132047).
Glycine <=> L-Serine. 5,10-Methylenetetrahydrofolate + Glycine + H2O <=> Tetrahydrofolate + L-Serine (R00945, EC 2.1.2.1). Catalysed by glycine hydroxymethyltransferase: SHMT1 (104135756).
L-Serine => Pyruvate. L-Serine <=> Pyruvate + Ammonia (R00220, EC 4.3.1.17, 4.3.1.19). Catalysed by threonine dehydratase: 104129001; L-serine/L-threonine ammonia-lyase: SDSL.
2-Oxoglutarate <=> L-Glutamate. L-Alanine + 2-Oxoglutarate <=> Pyruvate + L-Glutamate (R00258, EC 2.6.1.2). Catalysed by alanine transaminase: GPT2 (104125556).
(S)-1-Pyrroline-5-carboxylate => L-Proline. L-Proline + NAD+ <=> (S)-1-Pyrroline-5-carboxylate + NADH + H+ (R01248, EC 1.5.1.2). Catalysed by pyrroline-5-carboxylate reductase: 104121921, PYCR1.
L-Phenylalanine => L-Tyrosine. Tetrahydrobiopterin + L-Phenylalanine + Oxygen <=> Dihydrobiopterin + L-Tyrosine + H2O (R01795, EC 1.14.16.1). Catalysed by phenylalanine-4-hydroxylase: PAH (104135584).
L-Leucine <=> 4-Methyl-2-oxopentanoate. L-Leucine + 2-Oxoglutarate <=> 4-Methyl-2-oxopentanoate + L-Glutamate (R01090, EC 2.6.1.42). Catalysed by branched-chain amino acid aminotransferase: BCAT1.

Modules complete in this genome
Serine biosynthesis, glycerate-3P => serine (M00020)
Urea cycle (M00029)
Cysteine biosynthesis, homocysteine + serine => cysteine (M00338)
Citrate cycle, first carbon oxidation, oxaloacetate => 2-oxoglutarate (M00010)
Glycolysis, core module involving three-carbon compounds (M00002)
PRPP biosynthesis, ribose-5P => PRPP (M00005)
Pentose phosphate pathway, non-oxidative phase, fructose-6P => ribose-5P (M00007)
Proline biosynthesis, glutamate => proline (M00015)
Arginine biosynthesis, ornithine => arginine (M00844)
